A KEGG organism pathway
Organism: Gryllotalpicola protaetiae (Prokaryotes > Bacteria > Actinomycetota > Gryllotalpicola)
The steps and any description are KEGG's general ones. This genome's genes are matched to them by orthology.
Only part of this genome's gene assignments is listed here.

[Reaction sequence 1 (genes listed for only part of it)]
(1) D-Fructose 6-phosphate + D-Glyceraldehyde 3-phosphate <=> D-Erythrose 4-phosphate + D-Xylulose 5-phosphate. Reaction R01067.
(2) D-Erythrose 4-phosphate + D-Fructose 6-phosphate <=> Sedoheptulose 7-phosphate + D-Glyceraldehyde 3-phosphate. Sedoheptulose 7-phosphate + D-Glyceraldehyde 3-phosphate <=> D-Erythrose 4-phosphate + D-Fructose 6-phosphate (R08575, EC 2.2.1.2). Catalysed by transaldolase: tal (D7I44_15915).
(3) Sedoheptulose 7-phosphate + D-Glyceraldehyde 3-phosphate <=> D-Ribose 5-phosphate + D-Xylulose 5-phosphate. Reaction R01641.
(4) D-Xylulose 5-phosphate <=> D-Ribulose 5-phosphate. D-Ribulose 5-phosphate <=> D-Xylulose 5-phosphate (R01529, EC 5.1.3.1). Catalysed by ribulose-phosphate 3-epimerase: rpe (D7I44_16260).
(5) D-Ribulose 5-phosphate <=> D-Ribose 5-phosphate. D-Ribose 5-phosphate <=> D-Ribulose 5-phosphate (R01056, EC 5.3.1.6). Catalysed by ribose 5-phosphate isomerase B: D7I44_17595.

[Reaction sequence 2 (genes listed for only part of it)]
(1) beta-D-Glucose 6-phosphate <=> D-Glucono-1,5-lactone 6-phosphate. Reaction R02736 or R10907.
(2) D-Glucono-1,5-lactone 6-phosphate <=> 6-Phospho-D-gluconate. D-Glucono-1,5-lactone 6-phosphate + H2O <=> 6-Phospho-D-gluconate (R02035, EC 3.1.1.31). Catalysed by 6-phosphogluconolactonase: pgl (D7I44_15935).
(3) 6-Phospho-D-gluconate <=> D-Ribulose 5-phosphate. 6-Phospho-D-gluconate + NADP+ <=> D-Ribulose 5-phosphate + CO2 + NADPH + H+ (R01528, EC 1.1.1.44). Catalysed by 6-phosphogluconate dehydrogenase: gndA (D7I44_03355), gnd (D7I44_08380). Alternatively: 6-Phospho-D-gluconate + NAD+ <=> D-Ribulose 5-phosphate + CO2 + NADH + H+ (R10221, EC 1.1.1.343). Catalysed by 6-phosphogluconate dehydrogenase: gndA, gnd.
(4) D-Ribulose 5-phosphate <=> D-Xylulose 5-phosphate. Reaction R01529 (rpe), as in step 4 of reaction sequence 1.
(5) From the product of step 3: D-Ribulose 5-phosphate <=> D-Ribose 5-phosphate. Reaction R01056 (D7I44_17595), as in step 5 of reaction sequence 1.
(6) D-Ribose 5-phosphate + D-Xylulose 5-phosphate <=> Sedoheptulose 7-phosphate + D-Glyceraldehyde 3-phosphate. Reaction R01641.
(7) Sedoheptulose 7-phosphate + D-Glyceraldehyde 3-phosphate <=> D-Erythrose 4-phosphate + D-Fructose 6-phosphate. Reaction R08575 (tal), as in step 2 of reaction sequence 1.
(8) D-Erythrose 4-phosphate + D-Xylulose 5-phosphate <=> D-Fructose 6-phosphate + D-Glyceraldehyde 3-phosphate. Reaction R01067.
(9) D-Fructose 6-phosphate <=> alpha-D-Glucose 6-phosphate. Reaction R13199.
(10) alpha-D-Glucose 6-phosphate <=> beta-D-Glucose 6-phosphate. Reaction R02739.

[Reaction sequence 3]
(1) 5-Amino-6-(1-D-ribitylamino)uracil <=> 5-Amino-5-(4-hydroxybenzyl)-6-(D-ribitylimino)-5,6-dihydrouracil. 5-Amino-6-(1-D-ribitylamino)uracil + L-Tyrosine + S-Adenosyl-L-methionine <=> 5-Amino-5-(4-hydroxybenzyl)-6-(D-ribitylimino)-5,6-dihydrouracil + Iminoglycine + L-Methionine + 5'-Deoxyadenosine (R12161, EC 2.5.1.147). Catalysed by FO synthase: cofG (D7I44_06910).
(2) 5-Amino-5-(4-hydroxybenzyl)-6-(D-ribitylimino)-5,6-dihydrouracil <=> 7,8-Didemethyl-8-hydroxy-5-deazariboflavin. 5-Amino-5-(4-hydroxybenzyl)-6-(D-ribitylimino)-5,6-dihydrouracil + S-Adenosyl-L-methionine <=> 7,8-Didemethyl-8-hydroxy-5-deazariboflavin + Ammonia + L-Methionine + 5'-Deoxyadenosine (R12162, EC 4.3.1.32). Catalysed by FO synthase: cofG.
(3) New starting compound: (2S)-2-Phospholactate <=> (2S)-Lactyl-2-diphospho-5'-guanosine. (2S)-2-Phospholactate + GTP <=> (2S)-Lactyl-2-diphospho-5'-guanosine + Diphosphate (R09397, EC 2.7.7.68). Catalysed by 2-phospho-L-lactate/phosphoenolpyruvate guanylyltransferase: cofC (D7I44_06935).
(4) (2S)-Lactyl-2-diphospho-5'-guanosine + 7,8-Didemethyl-8-hydroxy-5-deazariboflavin <=> Coenzyme F420-0. 7,8-Didemethyl-8-hydroxy-5-deazariboflavin + (2S)-Lactyl-2-diphospho-5'-guanosine <=> Coenzyme F420-0 + GMP (R09398, EC 2.7.8.28). Catalysed by LPPG:FO 2-phospho-L-lactate transferase: D7I44_06895.
(5) Coenzyme F420-0 <=> Coenzyme F420-1. Coenzyme F420-0 + GTP + L-Glutamate <=> Coenzyme F420-1 + GDP + Orthophosphate (R09399, EC 6.3.2.31). Catalysed by coenzyme F420-0:L-glutamate ligase / coenzyme F420-1:gamma-L-glutamate ligase: cofE (D7I44_06940).
(6) Coenzyme F420-1 <=> Coenzyme F420. Coenzyme F420-1 + GTP + L-Glutamate <=> Coenzyme F420 + GDP + Orthophosphate (R09400, EC 6.3.2.34). Catalysed by coenzyme F420-0:L-glutamate ligase / coenzyme F420-1:gamma-L-glutamate ligase: cofE.

[Further reactions]
- Succinate <=> Fumarate. Quinone + Succinate <=> Hydroquinone + Fumarate (R02164, EC 1.3.5.1). Catalysed by succinate dehydrogenase cytochrome b subunit: sdhC (D7I44_12350).
- Acetoacetyl-CoA <=> Acetyl-CoA. 2 Acetyl-CoA <=> CoA + Acetoacetyl-CoA (R00238, EC 2.3.1.9). Catalysed by acetyl-CoA C-acetyltransferase: D7I44_14625.
- Phosphoenolpyruvate <=> Oxaloacetate. Orthophosphate + Oxaloacetate <=> H2O + Phosphoenolpyruvate + CO2 (R00345, EC 4.1.1.31). Catalysed by phosphoenolpyruvate carboxylase: D7I44_03645.
- Succinate <=> Succinyl-CoA. ATP + Succinate + CoA <=> ADP + Orthophosphate + Succinyl-CoA (R00405, EC 6.2.1.5). Catalysed by succinyl-CoA synthetase alpha subunit: sucD (D7I44_04820).
- Isocitrate <=> cis-Aconitate. Isocitrate <=> cis-Aconitate + H2O (R01900, EC 4.2.1.3). Catalysed by aconitate hydratase A / 2-methylisocitrate dehydratase: acnA (D7I44_16745).
- cis-Aconitate <=> Citrate. Citrate <=> cis-Aconitate + H2O (R01325, EC 4.2.1.3). Catalysed by aconitate hydratase A / 2-methylisocitrate dehydratase: acnA.
- Oxaloacetate + Acetyl-CoA <=> Citrate. Citrate + CoA <=> Acetyl-CoA + H2O + Oxaloacetate (R00351, EC 2.3.3.1). Catalysed by citrate synthase: D7I44_02555, D7I44_02750.
- 3-Phospho-D-glyceroyl phosphate <=> D-Glyceraldehyde 3-phosphate. D-Glyceraldehyde 3-phosphate + Orthophosphate + NAD+ <=> 3-Phospho-D-glyceroyl phosphate + NADH + H+ (R01061, EC 1.2.1.12). Catalysed by glyceraldehyde 3-phosphate dehydrogenase (phosphorylating): gap (D7I44_15965), gap (D7I44_16440).
- D-Fructose 1,6-bisphosphate <=> D-Fructose 6-phosphate. D-Fructose 1,6-bisphosphate + H2O <=> D-Fructose 6-phosphate + Orthophosphate (R00762, EC 3.1.3.11). Catalysed by fructose-1,6-bisphosphatase II: glpX (D7I44_12195).
- 5-Aminopentanoate <=> 5-Oxopentanoate. 5-Aminopentanoate + 2-Oxoglutarate <=> 5-Oxopentanoate + L-Glutamate (R02274, EC 2.6.1.48). Catalysed by 4-aminobutyrate aminotransferase / (S)-3-amino-2-methylpropionate transaminase / 5-aminovalerate transaminase: gabT (D7I44_14825).
- D-Glycerate <=> 2-Phospho-D-glycerate. D-Glycerate + ATP <=> 2-Phospho-D-glycerate + ADP (R08572, EC 2.7.1.165). Catalysed by glycerate 2-kinase: D7I44_11400.
- trans-Cinnamate <=> cis-3-(3-Carboxyethenyl)-3,5-cyclohexadiene-1,2-diol. trans-Cinnamate + Oxygen + NADH + H+ <=> cis-3-(3-Carboxyethenyl)-3,5-cyclohexadiene-1,2-diol + NAD+ (R06783, EC 1.14.12.19). Catalysed by 3-phenylpropionate/trans-cinnamate dioxygenase ferredoxin reductase component: D7I44_04180.
- Acetate <=> Acetyl-CoA. ATP + Acetate + CoA <=> AMP + Diphosphate + Acetyl-CoA (R00235, EC 6.2.1.1). Catalysed by acetyl-CoA synthetase: acs (D7I44_12090).
- Cyclohexane-1-carboxylate <=> Cyclohexane-1-carbonyl-CoA. Cyclohexane-1-carboxylate + CoA + ATP <=> Cyclohexane-1-carbonyl-CoA + AMP + Diphosphate (R05620, EC 6.2.1.-). Catalysed by cyclohexanecarboxylate-CoA ligase: aroA (D7I44_00425).
- 2-Dehydro-3-deoxy-6-phospho-D-gluconate <=> Pyruvate + D-Glyceraldehyde 3-phosphate. 2-Dehydro-3-deoxy-6-phospho-D-gluconate <=> D-Glyceraldehyde 3-phosphate + Pyruvate (R05605, EC 4.1.2.14). Catalysed by 2-dehydro-3-deoxyphosphogluconate aldolase / (4S)-4-hydroxy-2-oxoglutarate aldolase: eda (D7I44_08880).
- 3-Oxopropanoate <=> Acetyl-CoA. 3-Oxopropanoate + CoA + NAD+ <=> Acetyl-CoA + CO2 + NADH + H+ (R00705, EC 1.2.1.18, 1.2.1.27). Catalysed by malonate-semialdehyde dehydrogenase (acetylating) / methylmalonate-semialdehyde dehydrogenase: D7I44_05595.
- 3-Oxopropanoate <=> Acetyl-CoA. 3-Oxopropanoate + CoA + NADP+ <=> Acetyl-CoA + CO2 + NADPH + H+ (R00706, EC 1.2.1.18). Catalysed by malonate-semialdehyde dehydrogenase (acetylating) / methylmalonate-semialdehyde dehydrogenase: D7I44_05595.
- Phthalate <=> cis-4,5-Dihydroxycyclohexa-1(6),2-diene-1,2-dicarboxylate. Phthalate + Oxygen + NADH + H+ <=> cis-4,5-Dihydroxycyclohexa-1(6),2-diene-1,2-dicarboxylate + NAD+ (R03630, EC 1.14.12.7). Catalysed by phthalate 4,5-dioxygenase reductase component: D7I44_00845.
- (Z)-But-2-ene-1,2,3-tricarboxylate <=> (2S,3R)-3-Hydroxybutane-1,2,3-tricarboxylate. (2S,3R)-3-Hydroxybutane-1,2,3-tricarboxylate <=> (Z)-But-2-ene-1,2,3-tricarboxylate + H2O (R04425, EC 4.2.1.99). Catalysed by aconitate hydratase A / 2-methylisocitrate dehydratase: acnA.
- (S)-Malate <=> Oxaloacetate. (S)-Malate + Quinone <=> Oxaloacetate + Hydroquinone (R00361, EC 1.1.5.4). Catalysed by malate dehydrogenase (quinone): mqo (D7I44_11875).
- Acetaldehyde <=> Acetate. Acetaldehyde + NAD+ + H2O <=> Acetate + NADH + H+ (R00710, EC 1.2.1.3). Catalysed by aldehyde dehydrogenase (NAD+): D7I44_13850.
- Acetaldehyde <=> Acetate. Acetaldehyde + NADP+ + H2O <=> Acetate + NADPH + H+ (R00711, EC 1.2.1.-). Catalysed by aldehyde dehydrogenase: D7I44_03125.
- (S)-Malate <=> Glyoxylate. (S)-Malate + CoA <=> Acetyl-CoA + H2O + Glyoxylate (R00472, EC 2.3.3.9). Catalysed by malate synthase: aceB (D7I44_01985), D7I44_11775.
- Pyruvate <=> Phosphoenolpyruvate. ATP + Pyruvate <=> ADP + Phosphoenolpyruvate (R00200, EC 2.7.1.40). Catalysed by pyruvate kinase: pyk (D7I44_16175).
- Phosphoenolpyruvate <=> Enolpyruvoyl-2-diphospho-5'-guanosine. Phosphoenolpyruvate + GTP <=> Enolpyruvoyl-2-diphospho-5'-guanosine + Diphosphate (R12646, EC 2.7.7.105). Catalysed by 2-phospho-L-lactate/phosphoenolpyruvate guanylyltransferase: cofC.
- Enolpyruvoyl-2-diphospho-5'-guanosine + 7,8-Didemethyl-8-hydroxy-5-deazariboflavin <=> Dehydro coenzyme F420-0. Enolpyruvoyl-2-diphospho-5'-guanosine + 7,8-Didemethyl-8-hydroxy-5-deazariboflavin <=> GMP + Dehydro coenzyme F420-0 (R12648, EC 2.7.8.28). Catalysed by LPPG:FO 2-phospho-L-lactate transferase: D7I44_06895.
- Pyruvate <=> Acetyl-CoA. Pyruvate + CoA + NAD+ <=> Acetyl-CoA + CO2 + NADH + H+ (R00209, EC 1.2.1.104). Catalysed by pyruvate dehydrogenase E1 component: aceE (D7I44_17025); dihydrolipoyl dehydrogenase: lpdA (D7I44_06275), lpdA (D7I44_16845); pyruvate dehydrogenase E2 component (dihydrolipoyllysine-residue acetyltransferase): sucB (D7I44_16850).
- Pyruvate <=> Acetyl-CoA. Acetyl-CoA + Formate <=> CoA + Pyruvate (R00212, EC 2.3.1.54). Catalysed by formate C-acetyltransferase: pflB (D7I44_02665).
- Oxaloacetate <=> Phosphoenolpyruvate. GTP + Oxaloacetate <=> GDP + Phosphoenolpyruvate + CO2 (R00431, EC 4.1.1.32). Catalysed by phosphoenolpyruvate carboxykinase (GTP): D7I44_12185.
- Oxaloacetate <=> Phosphoenolpyruvate. ITP + Oxaloacetate <=> IDP + Phosphoenolpyruvate + CO2 (R00726, EC 4.1.1.32). Catalysed by phosphoenolpyruvate carboxykinase (GTP): D7I44_12185.
- 2-Oxoglutarate <=> Succinyl-CoA. 2-Oxoglutarate + CoA + NAD+ <=> Succinyl-CoA + CO2 + NADH + H+ (R08549, EC 1.2.1.105). Catalysed by dihydrolipoyl dehydrogenase: lpdA.
- L-Glutamate <=> 4-Aminobutanoate. L-Glutamate <=> 4-Aminobutanoate + CO2 (R00261, EC 4.1.1.15). Catalysed by glutamate decarboxylase: D7I44_01345.
- 4-Aminobutanoate <=> Succinate semialdehyde. 4-Aminobutanoate + 2-Oxoglutarate <=> Succinate semialdehyde + L-Glutamate (R01648, EC 2.6.1.19). Catalysed by 4-aminobutyrate aminotransferase / (S)-3-amino-2-methylpropionate transaminase / 5-aminovalerate transaminase: gabT.
- (S)-4-Amino-5-oxopentanoate <=> 5-Aminolevulinate. 5-Aminolevulinate <=> (S)-4-Amino-5-oxopentanoate (R02272, EC 5.4.3.8). Catalysed by glutamate-1-semialdehyde 2,1-aminomutase: hemL (D7I44_09110).
- 5-Aminolevulinate <=> Porphobilinogen. 2 5-Aminolevulinate <=> Porphobilinogen + 2 H2O (R00036, EC 4.2.1.24). Catalysed by porphobilinogen synthase: hemB (D7I44_09105).
- Isocitrate <=> Glyoxylate. Isocitrate <=> Succinate + Glyoxylate (R00479, EC 4.1.3.1). Catalysed by isocitrate/methylisocitrate lyase: aceA (D7I44_01990).
- 3-Phospho-D-glycerate <=> 3-Phosphonooxypyruvate. 3-Phospho-D-glycerate + NAD+ <=> 3-Phosphonooxypyruvate + NADH + H+ (R01513, EC 1.1.1.95). Catalysed by D-3-phosphoglycerate dehydrogenase / 2-oxoglutarate reductase: D7I44_01040.
- D-Fructose 6-phosphate <=> D-Erythrose 4-phosphate. D-Fructose 6-phosphate + Orthophosphate <=> Acetyl phosphate + D-Erythrose 4-phosphate + H2O (R00761, EC 4.1.2.22). Catalysed by xylulose-5-phosphate/fructose-6-phosphate phosphoketolase: D7I44_11830.
- D-Ribose 5-phosphate <=> 5-Phospho-alpha-D-ribose 1-diphosphate. ATP + D-Ribose 5-phosphate <=> AMP + 5-Phospho-alpha-D-ribose 1-diphosphate (R01049, EC 2.7.6.1). Catalysed by ribose-phosphate pyrophosphokinase: D7I44_03375.
- L-Serine <=> O-Acetyl-L-serine. L-Serine + Acetyl-CoA <=> O-Acetyl-L-serine + CoA (R00586, EC 2.3.1.30). Catalysed by serine O-acetyltransferase: cysE (D7I44_13340).
- 3,4-Dihydroxybenzoate <=> 4-Carboxy-2-hydroxymuconate semialdehyde. 3,4-Dihydroxybenzoate + Oxygen <=> 4-Carboxy-2-hydroxymuconate semialdehyde (R01632, EC 1.13.11.8). Catalysed by protocatechuate 4,5-dioxygenase, beta chain: D7I44_02560.
- S-(Hydroxymethyl)glutathione <=> S-Formylglutathione. S-(Hydroxymethyl)glutathione + NAD+ <=> S-Formylglutathione + NADH + H+ (R06983, EC 1.1.1.284). Catalysed by S-(hydroxymethyl)glutathione dehydrogenase / alcohol dehydrogenase: D7I44_11550.
- Urate <=> 5-Hydroxyisourate. Urate + Oxygen + H2O <=> 5-Hydroxyisourate + Hydrogen peroxide (R02106, EC 1.7.3.3). Catalysed by urate oxidase: pucL (D7I44_02135), pucL (D7I44_04275).
- 5-Hydroxyisourate <=> 5-Hydroxy-2-oxo-4-ureido-2,5-dihydro-1H-imidazole-5-carboxylate. 5-Hydroxyisourate + H2O <=> 5-Hydroxy-2-oxo-4-ureido-2,5-dihydro-1H-imidazole-5-carboxylate (R06601, EC 3.5.2.17). Catalysed by 5-hydroxyisourate hydrolase: uraH (D7I44_02125), uraH (D7I44_04285).
- (S)-Allantoin <=> Allantoate. (S)-Allantoin + H2O <=> Allantoate (R02425, EC 3.5.2.5). Catalysed by allantoinase: allB (D7I44_04270).
- (S)-Allantoin <=> (R)(-)-Allantoin (R03925, EC 5.1.99.3). Catalysed by allantoin racemase: D7I44_04315.
- 1,3,7-Trimethyluric acid <=> 3,6,8-Trimethylallantoin. 1,3,7-Trimethyluric acid + Oxygen + 2 H2O <=> 3,6,8-Trimethylallantoin + CO2 + Hydrogen peroxide (R07981, EC 1.7.3.3). Catalysed by urate oxidase: pucL.
- Acrylic acid <=> Acrylamide. Acrylic acid + Ammonia <=> Acrylamide + H2O (R05551, EC 3.5.1.4). Catalysed by amidase: D7I44_13010.
- Thiosulfate <=> Sulfite. Thiosulfate + Cyanide ion <=> Sulfite + Thiocyanate (R01931, EC 2.8.1.1). Catalysed by thiosulfate/3-mercaptopyruvate sulfurtransferase: D7I44_03570, D7I44_03655, D7I44_16705.
- D-Glucose 1-phosphate <=> UDP-glucose. UTP + D-Glucose 1-phosphate <=> Diphosphate + UDP-glucose (R00289, EC 2.7.7.9). Catalysed by UTP--glucose-1-phosphate uridylyltransferase: galU (D7I44_03975).
- O-Phospho-L-serine <=> L-Serine. O-Phospho-L-serine + H2O <=> L-Serine + Orthophosphate (R00582, EC 3.1.3.3). Catalysed by phosphoserine phosphatase: serB (D7I44_15845).
- Ethanol <=> Acetaldehyde. Ethanol + NADP+ <=> Acetaldehyde + NADPH + H+ (R00746, EC 1.1.1.2). Catalysed by alcohol dehydrogenase (NADP+): D7I44_05530.
- Ethanol <=> Acetaldehyde. Ethanol + NAD+ <=> Acetaldehyde + NADH + H+ (R00754, EC 1.1.1.1). Catalysed by S-(hydroxymethyl)glutathione dehydrogenase / alcohol dehydrogenase: D7I44_11550; alcohol dehydrogenase, propanol-preferring: adhP (D7I44_02745), D7I44_14755.
- alpha-D-Glucose <=> beta-D-Glucose (R01602, EC 5.1.3.3). Catalysed by aldose 1-epimerase: D7I44_04565, D7I44_09125.
- beta-D-Glucose <=> beta-D-Glucose 6-phosphate. ATP + beta-D-Glucose <=> ADP + beta-D-Glucose 6-phosphate (R01600, EC 2.7.1.2). Catalysed by glucokinase: D7I44_13760; glucokinase: D7I44_04740, D7I44_15215.
- beta-D-Glucose <=> beta-D-Glucose 6-phosphate. Polyphosphate + beta-D-Glucose <=> Polyphosphate + beta-D-Glucose 6-phosphate (R02187, EC 2.7.1.63). Catalysed by polyphosphate glucokinase: D7I44_16930.
- alpha-D-Glucose <=> alpha-D-Glucose 6-phosphate. ATP + alpha-D-Glucose <=> ADP + alpha-D-Glucose 6-phosphate (R01786, EC 2.7.1.2). Catalysed by glucokinase: D7I44_13760; glucokinase: D7I44_04740, D7I44_15215.
- alpha-D-Glucose <=> alpha-D-Glucose 6-phosphate. Polyphosphate + alpha-D-Glucose <=> Polyphosphate + alpha-D-Glucose 6-phosphate (R02189, EC 2.7.1.63). Catalysed by polyphosphate glucokinase: D7I44_16930.
- D-Glucose 1-phosphate <=> alpha-D-Glucose 6-phosphate (R00959, EC 5.4.2.2). Catalysed by phosphoglucomutase: D7I44_09435.
- 2,4,6/3,5-Pentahydroxycyclohexanone <=> 3D-3,5/4-Trihydroxycyclohexane-1,2-dione. 2,4,6/3,5-Pentahydroxycyclohexanone <=> 3D-3,5/4-Trihydroxycyclohexane-1,2-dione + H2O (R02782, EC 4.2.1.44). Catalysed by inosose dehydratase: D7I44_04600.
- Cholesterol <=> Cholest-4-en-3-one. Cholesterol + Oxygen <=> Cholest-4-en-3-one + Hydrogen peroxide (R01459, EC 1.1.3.6). Catalysed by cholesterol oxidase: D7I44_15055.
- O-Phospho-L-homoserine <=> L-Threonine. O-Phospho-L-homoserine + H2O <=> L-Threonine + Orthophosphate (R01466, EC 4.2.3.1). Catalysed by threonine synthase: D7I44_13305.
- L-Homoserine <=> O-Succinyl-L-homoserine. Succinyl-CoA + L-Homoserine <=> CoA + O-Succinyl-L-homoserine (R01777, EC 2.3.1.46). Catalysed by homoserine O-acetyltransferase/O-succinyltransferase: D7I44_10580.
- L-Rhamnose <=> L-Rhamnulose (R02437, EC 5.3.1.14). Catalysed by L-rhamnose isomerase / sugar isomerase: rhaI (D7I44_02445).
- (S)-Lactate <=> Pyruvate. (S)-Lactate + NAD+ <=> Pyruvate + NADH + H+ (R00703, EC 1.1.1.27). Catalysed by L-lactate dehydrogenase: D7I44_11090.
- meso-2,6-Diaminoheptanedioate <=> L-Lysine. meso-2,6-Diaminoheptanedioate <=> L-Lysine + CO2 (R00451, EC 4.1.1.20). Catalysed by diaminopimelate decarboxylase: lysA (D7I44_13295).
- 2-Carboxy-2,5-dihydro-5-oxofuran-2-acetate <=> 2-Oxo-2,3-dihydrofuran-5-acetate. 2-Carboxy-2,5-dihydro-5-oxofuran-2-acetate <=> 2-Oxo-2,3-dihydrofuran-5-acetate + CO2 (R03470, EC 4.1.1.44). Catalysed by 4-carboxymuconolactone decarboxylase: D7I44_07875.
- D-Allose 6-phosphate <=> D-Allulose 6-phosphate (R09030, EC 5.3.1.6). Catalysed by ribose 5-phosphate isomerase B: D7I44_17595.
- Protoanemonin <=> cis-Acetylacrylate. Protoanemonin + H2O <=> cis-Acetylacrylate (R05510, EC 3.1.1.45). Catalysed by carboxymethylenebutenolidase: D7I44_11300.
- 2,3,4,5-Tetrahydrodipicolinate <=> N-Succinyl-2-L-amino-6-oxoheptanedioate. Succinyl-CoA + 2,3,4,5-Tetrahydrodipicolinate + H2O <=> CoA + N-Succinyl-2-L-amino-6-oxoheptanedioate (R04365, EC 2.3.1.117). Catalysed by 2,3,4,5-tetrahydropyridine-2,6-dicarboxylate N-succinyltransferase: dapD (D7I44_02735).
- N-Succinyl-LL-2,6-diaminoheptanedioate <=> N-Succinyl-2-L-amino-6-oxoheptanedioate. N-Succinyl-LL-2,6-diaminoheptanedioate + 2-Oxoglutarate <=> N-Succinyl-2-L-amino-6-oxoheptanedioate + L-Glutamate (R04475, EC 2.6.1.17). Catalysed by acetylornithine/N-succinyldiaminopimelate aminotransferase: D7I44_14170; N-succinyldiaminopimelate aminotransferase: dapC (D7I44_02400).
- cis-4-Carboxymethylenebut-2-en-4-olide <=> 2-Maleylacetate. cis-4-Carboxymethylenebut-2-en-4-olide + H2O <=> 2-Maleylacetate (R03893, EC 3.1.1.45). Catalysed by carboxymethylenebutenolidase: D7I44_11300.
- Chloroacetaldehyde <=> Chloroacetic acid. Chloroacetaldehyde + NAD+ + H2O <=> Chloroacetic acid + NADH + H+ (R05286, EC 1.2.1.3). Catalysed by aldehyde dehydrogenase (NAD+): D7I44_13850.
- trans-3-Chloro-2-propene-1-ol <=> trans-3-Chloroallyl aldehyde. trans-3-Chloro-2-propene-1-ol + NAD+ <=> trans-3-Chloroallyl aldehyde + NADH + H+ (R05233, EC 1.1.1.1). Catalysed by S-(hydroxymethyl)glutathione dehydrogenase / alcohol dehydrogenase: D7I44_11550; alcohol dehydrogenase, propanol-preferring: adhP, D7I44_14755.
- trans-3-Chloroallyl aldehyde <=> trans-3-Chloroacrylic acid. trans-3-Chloroallyl aldehyde + H2O <=> trans-3-Chloroacrylic acid + 2 H+ (R05237, EC 1.2.1.3). Catalysed by aldehyde dehydrogenase (NAD+): D7I44_13850.
- cis-3-Chloro-2-propene-1-ol <=> cis-3-Chloroallyl aldehyde. cis-3-Chloro-2-propene-1-ol + NAD+ <=> cis-3-Chloroallyl aldehyde + NADH + H+ (R05234, EC 1.1.1.1). Catalysed by S-(hydroxymethyl)glutathione dehydrogenase / alcohol dehydrogenase: D7I44_11550; alcohol dehydrogenase, propanol-preferring: adhP, D7I44_14755.
- cis-3-Chloroallyl aldehyde <=> cis-3-Chloroacrylic acid. cis-3-Chloroallyl aldehyde + H2O <=> cis-3-Chloroacrylic acid + 2 H+ (R05238, EC 1.2.1.3). Catalysed by aldehyde dehydrogenase (NAD+): D7I44_13850.
- Phenylpropanoate <=> cis-3-(Carboxy-ethyl)-3,5-cyclo-hexadiene-1,2-diol. Phenylpropanoate + Oxygen + NADH + H+ <=> cis-3-(Carboxy-ethyl)-3,5-cyclo-hexadiene-1,2-diol + NAD+ (R06782, EC 1.14.12.19). Catalysed by 3-phenylpropionate/trans-cinnamate dioxygenase ferredoxin reductase component: D7I44_04180.
- cis-2-Chloro-4-carboxymethylenebut-2-en-1,4-olide <=> 2-Chloromaleylacetate. cis-2-Chloro-4-carboxymethylenebut-2-en-1,4-olide + H2O <=> 2-Chloromaleylacetate (R05511, EC 3.1.1.45). Catalysed by carboxymethylenebutenolidase: D7I44_11300.
- trans-4-Carboxymethylenebut-2-en-4-olide <=> 2-Maleylacetate. trans-4-Carboxymethylenebut-2-en-4-olide + H2O <=> 2-Maleylacetate (R06838, EC 3.1.1.45). Catalysed by carboxymethylenebutenolidase: D7I44_11300.
- Urea-1-carboxylate <=> CO2. Urea-1-carboxylate + H2O <=> 2 CO2 + 2 Ammonia (R00005, EC 3.5.1.54). Catalysed by allophanate hydrolase: atzF (D7I44_06735).
- 2,5-Dichloro-carboxymethylenebut-2-en-4-olide <=> 2,5-Dichloro-4-oxohex-2-enedioate. 2,5-Dichloro-carboxymethylenebut-2-en-4-olide + H2O <=> 2,5-Dichloro-4-oxohex-2-enedioate (R06835, EC 3.1.1.45). Catalysed by carboxymethylenebutenolidase: D7I44_11300.
- 1-Hydroxymethylnaphthalene <=> 1-Naphthaldehyde. 1-Hydroxymethylnaphthalene + NAD+ <=> 1-Naphthaldehyde + NADH + H+ (R06917, EC 1.1.1.1). Catalysed by S-(hydroxymethyl)glutathione dehydrogenase / alcohol dehydrogenase: D7I44_11550; alcohol dehydrogenase, propanol-preferring: adhP, D7I44_14755.
- (2-Naphthyl)methanol <=> 2-Naphthaldehyde. (2-Naphthyl)methanol + NAD+ <=> 2-Naphthaldehyde + NADH + H+ (R06927, EC 1.1.1.1). Catalysed by S-(hydroxymethyl)glutathione dehydrogenase / alcohol dehydrogenase: D7I44_11550; alcohol dehydrogenase, propanol-preferring: adhP, D7I44_14755.
- 2-Phenylacetamide <=> Phenylacetic acid. 2-Phenylacetamide + H2O <=> Phenylacetic acid + Ammonia (R02540, EC 3.5.1.4). Catalysed by amidase: D7I44_13010.
- Benzamide <=> Benzoate. Benzamide + H2O <=> Benzoate + Ammonia (R05590, EC 3.5.1.4). Catalysed by amidase: D7I44_13010.
- 5-Fluoromuconolactone <=> 2-Maleylacetate. 5-Fluoromuconolactone + H2O <=> 2-Maleylacetate + Hydrofluoric acid (R08120, EC 3.1.1.45). Catalysed by carboxymethylenebutenolidase: D7I44_11300.
- 4-Fluoromuconolactone <=> 2-Maleylacetate. 4-Fluoromuconolactone + H2O <=> 2-Maleylacetate + Hydrofluoric acid (R08121, EC 3.1.1.45). Catalysed by carboxymethylenebutenolidase: D7I44_11300.
- 2,3,5-Trichlorodienelactone <=> 2,3,5-Trichloromaleylacetate. 2,3,5-Trichlorodienelactone + H2O <=> 2,3,5-Trichloromaleylacetate (R09136, EC 3.1.1.45). Catalysed by carboxymethylenebutenolidase: D7I44_11300.
- 3-Chloro-2-methyldienelactone <=> 3-Chloro-2-methylmaleylacetate. 3-Chloro-2-methyldienelactone + H2O <=> 3-Chloro-2-methylmaleylacetate (R09220, EC 3.1.1.45). Catalysed by carboxymethylenebutenolidase: D7I44_11300.
- 2-Chloro-5-methyl-cis-dienelactone <=> 2-Chloro-5-methylmaleylacetate. 2-Chloro-5-methyl-cis-dienelactone + H2O <=> 2-Chloro-5-methylmaleylacetate (R09222, EC 3.1.1.45). Catalysed by carboxymethylenebutenolidase: D7I44_11300.
- 3-O-Methylgallate <=> 2-Pyrone-4,6-dicarboxylate. 3-O-Methylgallate + Oxygen <=> 2-Pyrone-4,6-dicarboxylate + Methanol (R04280, EC 1.13.11.8). Catalysed by protocatechuate 4,5-dioxygenase, beta chain: D7I44_02560.
- Gallate <=> (1E)-4-Oxobut-1-ene-1,2,4-tricarboxylate. Gallate + Oxygen <=> (1E)-4-Oxobut-1-ene-1,2,4-tricarboxylate (R09565, EC 1.13.11.8). Catalysed by protocatechuate 4,5-dioxygenase, beta chain: D7I44_02560.
- 3-O-Methylgallate <=> 4-Carboxy-2-hydroxy-6-methoxy-6-oxohexa-2,4-dienoate. 3-O-Methylgallate + Oxygen <=> 4-Carboxy-2-hydroxy-6-methoxy-6-oxohexa-2,4-dienoate (R09272, EC 1.13.11.8). Catalysed by protocatechuate 4,5-dioxygenase, beta chain: D7I44_02560.
- Oxamate <=> Ammonia + Oxalate. Oxamate + H2O <=> Oxalate + Ammonia (R11617, EC 3.5.1.126). Catalysed by oxamate amidohydrolase: ggt (D7I44_07435).

[Other genes on the map]
- prpB (D7I44_09155): methylisocitrate lyase [K03417; EC 4.1.3.30]

Name of this pathway: Microbial metabolism in diverse environments - Gryllotalpicola protaetiae
KEGG pathway gry01120
Class: Pathway map

[Modules complete in this genome]
- Pentose phosphate pathway, non-oxidative phase, fructose-6P => ribose-5P (M00007)
- Methylcitrate cycle (M00982)
